Organism: Homo sapiens
Category: Metabolic

Description:
A triglyceride (TG, triacylglycerol, TAG, or triacylglyceride) is an ester derived from glycerol and three fatty acids. Triglycerides are the main constituents of body fat in humans and other animals, as well as vegetable fat. They are also present in the blood to enable the bidirectional transference of adipose fat and blood glucose from the liver, and are a major component of human skin oils. (Wikipedia) De novo biosynthesis of triglycerides is also known as the phosphatidic acid pathway, and it is mainly associated with the liver and adipose tissue. All membrane-localized enzymes are coloured dark green in the image. First, dihydroxyacetone phosphate (or glycerone phosphate) from glycolysis is used by the cytosolic enzyme glycerol-3-phosphate dehydrogenase [NAD(+)] to synthesize sn-glycerol 3-phosphate. Second, the mitochondrial outer membrane enzyme glycerol-3-phosphate acyltransferase esterifies an acyl-group to the sn-1 position of sn-glycerol 3-phosphate to form 1-acyl-sn-glycerol 3-phosphate (lysophosphatidic acid or LPA). The next three steps are localized to the endoplasmic reticulum membrane. The enzyme 1-acyl-sn-glycerol-3-phosphate acyltransferase converts LPA into phosphatidic acid (1,2-diacyl-sn-glycerol 3-phosphate) by esterifying an acyl-group to the sn-2 position of the glycerol backbone. Next, magnesium-dependent phosphatidate phosphatase catalyzes the conversion of phosphatidic acid into diacylglycerol. Last, the enzyme diacylglycerol O-acyltransferase synthesizes triacylglycerol from diacylglycerol and a fatty acyl-CoA.

Reactions:
1. NADH + Dihydroxyacetone phosphate + Hydrogen Ion => NAD + Glycerol 3-phosphate; catalyst: Glycerol-3-phosphate dehydrogenase [NAD(+)], cytoplasmic (GPD1)
2. Isoheneicosanoyl-CoA + Glycerol 3-phosphate => Coenzyme A + LPA(i-21:0/0:0); catalyst: Glycerol-3-phosphate acyltransferase 1, mitochondrial (GPAM)
3. LPA(i-21:0/0:0) + Lauroyl-CoA => Coenzyme A + PA(i-21:0/12:0); catalyst: 1-acyl-sn-glycerol-3-phosphate acyltransferase alpha (AGPAT1)
4. Water + PA(i-21:0/12:0) => DG(i-21:0/12:0/0:0) + Phosphate; catalyst: Phosphatidate phosphatase LPIN1 (LPIN1)
5. DG(i-21:0/12:0/0:0) + Anteisopentadecanoyl-CoA => Coenzyme A + TG(i-21:0/12:0/a-15:0); catalyst: Diacylglycerol O-acyltransferase 1 (DGAT1)

Linked pathways:
Glycolysis via Dihydroxyacetone phosphate

Proteins:
Glycerol-3-phosphate acyltransferase 1, mitochondrial (GPAM, Q9HCL2); Glycerol-3-phosphate dehydrogenase [NAD(+)], cytoplasmic (GPD1, P21695); 1-acyl-sn-glycerol-3-phosphate acyltransferase alpha (AGPAT1, Q99943); Diacylglycerol O-acyltransferase 1 (DGAT1, O75907); Phosphatidate phosphatase LPIN1 (LPIN1, Q14693)

Metabolites:
Anteisopentadecanoyl-CoA; Coenzyme A; DG(i-21:0/12:0/0:0); Dihydroxyacetone phosphate; Glycerol 3-phosphate; Hydrogen Ion; Isoheneicosanoyl-CoA; LPA(i-21:0/0:0); Lauroyl-CoA; NAD; NADH; PA(i-21:0/12:0); Phosphate; TG(i-21:0/12:0/a-15:0); Water

References:
PMID 18238778, PMID 21873652, PMID 16214399, PMID 8944226, PMID 24549054, PMID 7772607, PMID 14702039, PMID 17974005

Pathway: De Novo Triacylglycerol Biosynthesis TG(i-21:0/12:0/a-15:0) (SMP0040751, PW041655)